1,6-Anhydro-N-acetylmuramic Acid Recycling (SMP0680217)

Organism: Buchnera aphidicola
Category: Metabolite Pathway / Metabolic
Propagated by homology from SMP0002076

Description:
Most bacteria, including Escherichia coli, are composed of murein which protects and stabilizes the cell wall. Over half of the murein is broken down by Escherichia coli and recycled for the next generation. The main muropeptide is GlcNAc-anhydro-N-acetylmuramic acid (anhMurNAc)-l-Ala-γ-d-Glu-meso-Dap-d-Ala which enters the cytoplasm by AmpG protein. The peptide is then released from the muropeptide. 1,6-Anhydro-N-acetylmuramic acid (anhMurNAc) is recycled by its conversion to N-acetylglucosamine-phosphate (GlcNAc-P). The sugar is phosphorylated by anhydro-N-acetylmuramic acid kinase (AnmK) to produce MurNAc-P. Etherase cleaves MurNAc-P to produce N-acetyl-D-glucosamine 6-phosphate. The product can undergo further degradation or be recycled into peptidoglycan monomers. The pathway's final product is a peptidoglycan biosynthesis precursor, UDP-N-acetyl-α-D-muramate. The enzyme muropeptide ligase (mpl), attaches the recovered Ala-Glu-DAP tripeptide to the precursor UDP-N-acetyl-α-D-muramate to return to the peptide to the peptidoglycan biosynthetic pathway to synthesize the cell wall.